blankName (saracardoso/Metabolic_Models): Ether lipid metabolism
Organism: Homo sapiens
8 reactions and 40 genes.

reaction | equation | compartment | EC | gene rule | PMID
MAR07598 | 2-acyl-1-alkyl-sn-glycero-3-phosphate + H2O => 1-alkyl-2-acylglycerol + Pi | cytosol | 3.1.3.4 | PLPP1 or LPIN2 or PLPPR2 or PLPPR4 or PLPPR3 or LPIN3 or LPIN1 or PLPP2 or PLPP5 or PLPP3 or PLPP4 | -
MAR07600 | 1-alkyl-2-acylglycerol + CDP-choline => 1-radyl-2-acyl-sn-glycero-3-phosphocholine + CMP + H+ | cytosol | 2.7.8.2 | CHPT1 or CEPT1 | -
MAR07615 | 1-radyl-2-acyl-sn-glycero-3-phosphocholine + H2O => 1-organyl-2-lyso-sn-glycero-3-phosphocholine + H+ + fatty acid pool | cytosol | 3.1.1.4 | PLA2G10 or PLA2G3 or PLA2G4C or PLA2G4A or PLA2G2D or PLA2G12A or PLA2G5 or PLA2G12B or PLA2G2F or PLA2G4D or PLB1 or PLA2G4F or JMJD7-PLA2G4B or PLA2G1B or PLAAT3 or PLA2G6 or PLA2G2C or PLA2G4E or PLA2G2A or PLA2G2E or PLA2G4B | - Closed in the default model.
MAR07614 | 1-organyl-2-lyso-sn-glycero-3-phosphocholine + acyl-CoA pool => 1-radyl-2-acyl-sn-glycero-3-phosphocholine + CoA | cytosol | 2.3.1.23 | LPCAT2 or LPCAT3 or LPCAT1 or LPCAT4 | - Closed in the default model.
MAR07610 | 1-alkyl-2-acetyl-sn-glycerol + CDP-choline <=> 2-acetyl-1-alkyl-sn-glycero-3-phosphocholine + CMP + H+ | cytosol | 2.7.8.2 | CHPT1 or CEPT1 | -
MAR10061: fatty acyl-CoA reduction | 2 H+ + 2 NADPH + acyl-CoA pool => CoA + 2 NADP+ + Hydroxy Alkyl Chain | peroxisome | - | FAR2 or FAR1 | -
MAR07602 | 1-(1-alkenyl)-sn-glycero-3-phosphoethanolamine + acyl-CoA pool => CoA + O-1-alk-1-enyl-2-acyl-sn-glycero-3-phosphoethanolamine | cytosol | 2.3.1.23 | LPCAT2 or LPCAT3 or LPCAT1 or LPCAT4 | - Closed in the default model.
MAR07603 | H2O + O-1-alk-1-enyl-2-acyl-sn-glycero-3-phosphoethanolamine => 1-(1-alkenyl)-sn-glycero-3-phosphoethanolamine + H+ + fatty acid pool | cytosol | 3.1.1.4 | PLA2G10 or PLA2G3 or PLA2G4C or PLA2G4A or PLA2G2D or PLA2G12A or PLA2G5 or PLA2G12B or PLA2G2F or PLA2G4D or PLB1 or PLA2G4F or JMJD7-PLA2G4B or PLA2G1B or PLAAT3 or PLA2G6 or PLA2G2C or PLA2G4E or PLA2G2A or PLA2G2E or PLA2G4B | - Closed in the default model.

Genes: PLPP1, LPIN2, PLPPR2, PLPPR4, PLPPR3, LPIN3, LPIN1, PLPP2, PLPP5, PLPP3, PLPP4, CHPT1, CEPT1, LPCAT2, LPCAT3, LPCAT1, LPCAT4, PLA2G10, PLA2G3, PLA2G4C, PLA2G4A, PLA2G2D, PLA2G12A, PLA2G5, PLA2G12B, PLA2G2F, PLA2G4D, PLB1, PLA2G4F, JMJD7-PLA2G4B, PLA2G1B, PLAAT3, PLA2G6, PLA2G2C, PLA2G4E, PLA2G2A, PLA2G2E, PLA2G4B, FAR2, FAR1